Amino sugar and nucleotide sugar metabolism in Desulfomonile tiedjei (strain ATCC 49306 / DSM 6799 / DCB-1)
Subsystem of Path2Models BMID000000142679, a genome-scale metabolic model of Desulfomonile tiedjei (strain ATCC 49306 / DSM 6799 / DCB-1). It holds 29 reactions and 32 genes.
The model assigns no subsystems; reactions are grouped by the KEGG pathway of their KEGG reaction, so a group may be only a fragment of its pathway. Arrows are two-way because the pipeline did not curate directions.

1. D-mannose 6-phosphate 1,6-phosphomutase, EC 5.4.2.8
   alpha-D-mannose 1-phosphate(2-) ⇌ D-mannopyranose 6-phosphate(2-)  (intracellular)
   Genes: Desti_1261

2. Protein-N(pai)-phosphohistidine:sugar N(pai)-phosphotransferase, EC 2.7.1.69
   2 H(+) + D-mannopyranose 6-phosphate(2-) + Protein histidine ⇌ D-mannopyranose + Protein N(pi)-phospho-L-histidine  (intracellular)
   Genes: Desti_1141 or Desti_1142 or Desti_1143 or Desti_4044

3. ATP:D-mannose 6-phosphotransferase, EC 2.7.1.1, 2.7.1.7
   H(+) + D-mannopyranose 6-phosphate(2-) + ADP ⇌ D-mannopyranose + ATP  (intracellular)
   Genes: Desti_1141 or Desti_1142 or Desti_1143 or Desti_4044

4. GDP-L-fucose:NADP+ 4-oxidoreductase (3,5-epimerizing), EC 1.1.1.271
   H(+) + GDP-4-dehydro-6-deoxy-alpha-D-mannose(2-) + NADPH ⇌ GDP-beta-L-fucose(2-) + NADP(+)  (intracellular)
   Genes: Desti_1716

5. UDP-N-acetylmuramate:NADP+ oxidoreductase, EC 1.1.1.158
   H(+) + UDP-N-acetyl-3-O-(1-carboxylatovinyl)-alpha-D-glucosamine + NADPH ⇌ NADP(+) + UDP-N-acetyl-alpha-D-muramate  (intracellular)
   Genes: Desti_4711

6. UDP-N-acetylmuramate:NADP+ oxidoreductase, EC 1.1.1.158
   H(+) + NADH(2-) + UDP-N-acetyl-3-O-(1-carboxylatovinyl)-alpha-D-glucosamine ⇌ UDP-N-acetyl-alpha-D-muramate + NAD(+)  (intracellular)
   Genes: Desti_4711

7. UDP-glucose:NAD+ 6-oxidoreductase, EC 1.1.1.22
   H2O + UDP-D-glucose(2-) + 2 NAD(+) ⇌ 3 H(+) + 2 NADH(2-) + UDP-alpha-D-glucuronate(3-)  (intracellular)
   Genes: Desti_0377

8. UDP-glucuronate 4-epimerase, EC 5.1.3.6
   UDP-alpha-D-galacturonate ⇌ UDP-alpha-D-glucuronate(3-)  (intracellular)
   Genes: Desti_2739

9. GDP-mannose 4,6-hydro-lyase (GDP-4-dehydro-6-deoxy-D-mannose-forming), EC 4.2.1.47
   H2O + GDP-4-dehydro-6-deoxy-alpha-D-mannose(2-) ⇌ GDP-alpha-D-mannose  (intracellular)
   Genes: Desti_3620

10. UDP-glucose 4-epimerase, EC 5.1.3.2
   UDP-D-glucose(2-) ⇌ UDP-alpha-D-galactose  (intracellular)
   Genes: Desti_0225 or Desti_2390 or Desti_2740

11. UDP-glucose:alpha-D-galactose-1-phosphate uridylyltransferase, EC 2.7.7.12
   alpha-D-galactose 1-phosphate(2-) + UDP-D-glucose(2-) ⇌ alpha-D-glucose 1-phosphate(2-) + UDP-alpha-D-galactose  (intracellular)
   Genes: Desti_3523

12. UTP:alpha-D-glucose-1-phosphate uridylyltransferase, EC 2.7.7.9
   H(+) + diphosphate(3-) + UDP-D-glucose(2-) ⇌ H(+) + UTP (3-) + alpha-D-glucose 1-phosphate(2-)  (intracellular)
   Genes: Desti_1264

13. ATP:alpha-D-glucose-1-phosphate adenylyltransferase, EC 2.7.7.27
   H(+) + ATP + alpha-D-glucose 1-phosphate(2-) ⇌ diphosphate(3-) + ADP-D-glucose  (intracellular)
   Genes: Desti_1648

14. UTP:N-acetyl-alpha-D-glucosamine-1-phosphate uridylyltransferase, EC 2.7.7.23
   H(+) + diphosphate(3-) + UDP-N-acetyl-alpha-D-glucosamine(2-) ⇌ H(+) + UTP (3-) + N-acetyl-alpha-D-glucosamine 1-phosphate(2-)  (intracellular)
   Genes: Desti_4533

15. Acetyl-CoA:D-glucosamine-1-phosphate N-acetyltransferase, EC 2.3.1.157
   H(+) + CoA + N-acetyl-alpha-D-glucosamine 1-phosphate(2-) ⇌ acetyl-CoA(4-) + alpha-D-glucosamine 1-phosphate(1-)  (intracellular)
   Genes: Desti_4533

16. D-Glucosamine 1-phosphate 1,6-phosphomutase, EC 5.4.2.10, 5.4.2.2
   alpha-D-glucosamine 1-phosphate(1-) ⇌ 2-ammonio-2-deoxy-D-glucopyranose 6-phosphate(1-)  (intracellular)
   Genes: Desti_2554

17. L-glutamine:D-fructose-6-phosphate isomerase (deaminating), EC 2.6.1.16
   L-glutamine zwitterion + beta-D-fructofuranose 6-phosphate(2-) ⇌ 2-ammonio-2-deoxy-D-glucopyranose 6-phosphate(1-) + L-glutamate  (intracellular)
   Genes: Desti_4629 or Desti_0399 or Desti_1666

18. D-glucosamine-6-phosphate aminohydrolase (ketol isomerizing), EC 3.5.99.6
   H2O + 2-ammonio-2-deoxy-D-glucopyranose 6-phosphate(1-) ⇌ NH4(+) + beta-D-fructofuranose 6-phosphate(2-)  (intracellular)
   Genes: Desti_0399 or Desti_1666 or Desti_4629

19. alpha-D-Glucose 6-phosphate ketol-isomerase, EC 5.3.1.9
   beta-D-fructofuranose 6-phosphate(2-) ⇌ alpha-D-glucose 6-phosphate(2-)  (intracellular)
   Genes: Desti_2109 or Desti_4459

20. ATP:alpha-D-glucose 6-phosphotransferase, EC 2.7.1.1, 2.7.1.2
   H(+) + alpha-D-glucose 6-phosphate(2-) + ADP ⇌ ATP + alpha-D-glucose  (intracellular)
   Genes: Desti_3187

21. Polyphosphate:D-glucose 6-phosphotransferase, EC 2.7.1.63
   an oligophosphate + alpha-D-glucose ⇌ an oligophosphate + alpha-D-glucose 6-phosphate(2-)  (intracellular)
   Genes: Desti_3187

22. UTP:alpha-D-galactose-1-phosphate uridylyltransferase, EC 2.7.7.10
   H(+) + diphosphate(3-) + UDP-alpha-D-galactose ⇌ H(+) + UTP (3-) + alpha-D-galactose 1-phosphate(2-)  (intracellular)
   Genes: Desti_3523

23. UDP-N-acetyl-D-glucosamine 2-epimerase, EC 3.2.1.-, 3.2.1.183, 5.1.3.14
   H2O + UDP-N-acetyl-alpha-D-glucosamine(2-) ⇌ H(+) + UDP + N-acetyl-alpha-D-mannosamine  (intracellular)
   Genes: Desti_0952 or Desti_0955

24. UDP-4-deoxy-4-formamido-L-arabinose:undecaprenyl-phosphate 4-deoxy-4-formamido-L-arabinosyltransferase, EC 2.4.2.-, 2.7.8.30, 2.7.8.-
   UDP-4-deoxy-4-formamido-beta-L-arabinose + ditrans,octacis-undecaprenyl phosphate ⇌ 4-deoxy-4-formamido-alpha-L-arabinopyranosyl di-trans,octa-cis-undecaprenyl phosphate + UDP  (intracellular)
   Genes: Desti_1082

25. UDP-N-acetyl-D-glucosamine 2-epimerase, EC 5.1.3.14
   UDP-N-acetyl-alpha-D-glucosamine(2-) ⇌ UDP-N-acetyl-alpha-D-mannosamine  (intracellular)
   Genes: Desti_0952 or Desti_0955

26. UDP-N-acetyl-D-glucosamine 4-epimerase, EC 5.1.3.2, 5.1.3.7
   UDP-N-acetyl-alpha-D-glucosamine(2-) ⇌ UDP-N-acetyl-alpha-D-galactosamine  (intracellular)
   Genes: Desti_1226

27. Phosphoenolpyruvate:UDP-N-acetyl-D-glucosamine 1-carboxyvinyl-transferase, EC 2.5.1.7
   UDP-N-acetyl-alpha-D-glucosamine(2-) + phosphoenolpyruvate ⇌ UDP-N-acetyl-3-O-(1-carboxylatovinyl)-alpha-D-glucosamine + phosphate  (intracellular)
   Genes: Desti_0385

28. CDP-3,6-dideoxy-D-glucose 2-epimerase, EC 5.1.3.10
   CDP-3,6-dideoxy-D-mannose(2-) ⇌ CDP-3,6-dideoxy-D-glucose(2-)  (intracellular)
   Genes: Desti_4499

29. chitobiose N-acetylglucosaminohydrolase, EC 3.2.1.52
   N,N'-diacetylchitobiose + H2O ⇌ 2 N-acetyl-D-glucosamine  (intracellular)
   Genes: Desti_0915 or Desti_2627